Cardiolipin Biosynthesis CL(15:0/a-21:0/a-21:0/23:0) (SMP0222828)

Organism: Homo sapiens
Category: Metabolite Pathway / Metabolic

Summary
Cardiolipin (CL) is an important component of the inner mitochondrial membrane where it constitutes about 20% of the total lipid composition. It is essential for the optimal function of numerous enzymes that are involved in mitochondrial energy metabolism (Wikipedia). Cardiolipin biosynthesis occurs mainly in the mitochondria, but there also exists an alternative synthesis route for CDP-diacylglycerol that takes place in the endoplasmic reticulum. This second route may supplement this pathway. All membrane-localized enzymes are coloured dark green in the image. First, dihydroxyacetone phosphate (or glycerone phosphate) from glycolysis is used by the cytosolic enzyme glycerol-3-phosphate dehydrogenase [NAD(+)] to synthesize sn-glycerol 3-phosphate. Second, the mitochondrial outer membrane enzyme glycerol-3-phosphate acyltransferase esterifies an acyl-group to the sn-1 position of sn-glycerol 3-phosphate to form 1-acyl-sn-glycerol 3-phosphate (lysophosphatidic acid or LPA). Third, the enzyme 1-acyl-sn-glycerol-3-phosphate acyltransferase converts LPA into phosphatidic acid (PA or 1,2-diacyl-sn-glycerol 3-phosphate) by esterifying an acyl-group to the sn-2 position of the glycerol backbone. PA is then transferred to the inner mitochondrial membrane to continue cardiolipin synthesis. Fourth, magnesium-dependent phosphatidate cytidylyltransferase catalyzes the conversion of PA into CDP-diacylglycerol. Fifth, CDP-diacylglycerol--glycerol-3-phosphate 3-phosphatidyltransferase synthesizes phosphatidylglycerophosphate (PGP). Sixth, phosphatidylglycerophosphatase and protein-tyrosine phosphatase dephosphorylates PGP to form phosphatidylglycerol (PG). Last, cardiolipin synthase catalyzes the synthesis of cardiolipin by transferring a phosphatidyl group from a second CDP-diacylglycerol to PG. It requires a divalent metal cation cofactor.

Reactions among these elements
1. Dihydroxyacetone phosphate + NADH => Glycerol 3-phosphate + NAD; catalyst: Glycerol-3-phosphate dehydrogenase [NAD(+)], cytoplasmic (GPD1)
2. CDP-DG(15:0/15:0) + Glycerol 3-phosphate => PGP(15:0/15:0) + Cytidine monophosphate; catalyst: CDP-diacylglycerol--glycerol-3-phosphate 3-phosphatidyltransferase, mitochondrial

Proteins
Glycerol-3-phosphate dehydrogenase [NAD(+)], cytoplasmic (GPD1, P21695); 1-Acyl-sn-glycerol-3-phosphate acyltransferase epsilon (AGPAT5, Q9NUQ2); Phosphatidate cytidylyltransferase 2 (CDS2, O95674); CDP-diacylglycerol--glycerol-3-phosphate 3-phosphatidyltransferase, mitochondrial (PGS1, Q32NB8); Phosphatidylglycerophosphatase and protein-tyrosine phosphatase 1 (PTPMT1, Q8WUK0); Cardiolipin synthase (CRLS1, Q9UJA2); Glycerol-3-phosphate acyltransferase

Genes in the diagram
GPAM

Metabolites
CDP-DG(15:0/15:0); Coenzyme A; Cytidine monophosphate; Cytidine triphosphate; Dihydroxyacetone phosphate; Glycerol 3-phosphate; Hydrogen Ion; LysoPA(15:0/0:0); NAD; NADH; Oleoyl-CoA; PA(15:0/15:0); PG(16:0/16:0); PGP(15:0/15:0); Phosphate; Pyrophosphate; Tetradecanoyl-CoA ; Water

References
PMID 16678169, PMID 21173190, PMID 22409430, PMID 18238778, PMID 16460752, PMID 24549054, PMID 7772607, PMID 14702039, PMID 17974005